# Phosphotransferase system (PTS) - Chelativorans sp. BNC1
KEGG pathway mes02060
Organism: Chelativorans sp. BNC1 (Prokaryotes > Bacteria > Alphaproteobacteria > Chelativorans)
Projected from a reference pathway through KEGG orthologs, so not all of it need apply to this organism.
Class: Environmental Information Processing > Membrane transport

[Interactions and regulation (reference wiring, genes placed by orthology)]
  Meso_3575 [ptsH] activates Meso_3574 [manXa] by phosphorylation.
  Meso_3574 [manXa] is linked to D-Mannose 6-phosphate (relation type not given).
  D-Mannose is linked to Meso_3574 [manXa] (relation type not given).
  Nitrogen is linked to Meso_3665 [ptsN] (relation type not given).

[Genes]
  Meso_3575: phosphocarrier, HPr family [K02784]
  Meso_3574: PTS system fructose subfamily IIA component [K02793; EC 2.7.1.191]
  Meso_3000: PTSINtr with GAF domain, PtsP [K08484; EC 2.7.3.9]
  Meso_3665: PTS IIA-like nitrogen-regulatory protein PtsN [K02806; EC 2.7.1.-]
